De Novo Triacylglycerol Biosynthesis TG(8:0/a-13:0/a-21:0) (SMP0110217, PW111260)

Organism: Bos taurus
Category: Metabolic
Propagated by homology from PW038290

Description:
A triglyceride (TG, triacylglycerol, TAG, or triacylglyceride) is an ester derived from glycerol and three fatty acids. Triglycerides are the main constituents of body fat in humans and other animals, as well as vegetable fat. They are also present in the blood to enable the bidirectional transference of adipose fat and blood glucose from the liver, and are a major component of human skin oils (Wikipedia). De novo biosynthesis of triglycerides is also known as the phosphatidic acid pathway, and it is mainly associated with the liver and adipose tissue. All membrane-localized enzymes are coloured dark green in the image. First, dihydroxyacetone phosphate (or glycerone phosphate) from glycolysis is used by the cytosolic enzyme glycerol-3-phosphate dehydrogenase [NAD(+)] to synthesize sn-glycerol 3-phosphate. Second, the mitochondrial outer membrane enzyme glycerol-3-phosphate acyltransferase esterifies an acyl-group to the sn-1 position of sn-glycerol 3-phosphate to form 1-acyl-sn-glycerol 3-phosphate (lysophosphatidic acid or LPA). The next three steps are localized to the endoplasmic reticulum membrane. The enzyme 1-acyl-sn-glycerol-3-phosphate acyltransferase converts LPA into phosphatidic acid (1,2-diacyl-sn-glycerol 3-phosphate) by esterifying an acyl-group to the sn-2 position of the glycerol backbone. Next, magnesium-dependent phosphatidate phosphatase catalyzes the conversion of phosphatidic acid into diacylglycerol. Last, the enzyme diacylglycerol O-acyltransferase synthesizes triacylglycerol from diacylglycerol and a fatty acyl-CoA.

Proteins:
Glycerol-3-phosphate dehydrogenase [NAD(+)], cytoplasmic (GPD1, Q5EA88); Dihydroxyacetone phosphate acyltransferase (GNPAT, A4IF87); Lipin 1 (LPIN1, E1BPE8); Diacylglycerol O-acyltransferase 1 (DGAT1, Q8MK44); 1-acyl-sn-glycerol-3-phosphate acyltransferase alpha (AGPAT1, Q95JH2)

Metabolites:
Anteisoheneicosanoyl-CoA; Anteisotridecanoyl-CoA; Coenzyme A; DG(8:0/a-13:0/0:0); Dihydroxyacetone phosphate; Glycerol 3-phosphate; Hydrogen Ion; LPA(8:0/0:0); NAD; NADH; Octanoyl-CoA; PA(8:0/a-13:0); Phosphate; TG(8:0/a-13:0/a-21:0); Water

Reactions and transport:
1. NADH + Dihydroxyacetone phosphate + Hydrogen Ion => NAD + Glycerol 3-phosphate; catalyst: Glycerol-3-phosphate dehydrogenase [NAD(+)], cytoplasmic (GPD1)
2. Octanoyl-CoA + Glycerol 3-phosphate => Coenzyme A + LPA(8:0/0:0); catalyst: Dihydroxyacetone phosphate acyltransferase (GNPAT)
3. Transport: LPA(8:0/0:0) [Mitochondrial Outer Membrane] => LPA(8:0/0:0) [Endoplasmic Reticulum Membrane]
4. LPA(8:0/0:0) + Anteisotridecanoyl-CoA => Coenzyme A + PA(8:0/a-13:0); catalyst: 1-acyl-sn-glycerol-3-phosphate acyltransferase alpha (AGPAT1)
5. Water + PA(8:0/a-13:0) => DG(8:0/a-13:0/0:0) + Phosphate; catalyst: Lipin 1 (LPIN1)
6. Anteisoheneicosanoyl-CoA + DG(8:0/a-13:0/0:0) => Coenzyme A + TG(8:0/a-13:0/a-21:0); catalyst: Diacylglycerol O-acyltransferase 1 (DGAT1)

Linked pathways:
Glycolysis via Dihydroxyacetone phosphate

References:
PMID 8944226